1225197.5 (emmamglass/PATHGENN): Nitrotoluene degradation
Organism: Streptococcus mutans B04Sm5
3 reactions and 3 genes.
The model file names no subsystems; reactions are grouped by the subsystem or pathway that their identifiers have in BiGG, VMH, KEGG or MetaCyc, so a group may be only a fragment of its pathway.
Gene identifiers with a prefix, such as grs:C7S20_18170, appear to be sequence matches in KEGG and can belong to other species.

1. rxn07804, EC 1.-.-.-
   Trinitrotoluene + 2 NADPH + 2 H+ <=> 4-Hydroxylamino-2,6-dinitrotoluene + H2O + 2 NADP  (cytosol)
   Genes: grs:C7S20_18170 or lby:Lbys_2144 or caph:CGC49_06600

2. rxn07807, EC 1.-.-.-
   2 NADH + 2 H+ + Trinitrotoluene <=> H2O + 2 NAD + 4-Hydroxylamino-2,6-dinitrotoluene  (cytosol)
   Genes: grs:C7S20_18170 or lby:Lbys_2144 or caph:CGC49_06600

3. rxn07832, EC 1.-.-.-
   2 NADH + 2 H+ + Trinitrotoluene <=> 2-Hydroxylamino-4,6-dinitrotoluene + H2O + 2 NAD  (cytosol)
   Genes: grs:C7S20_18170 or lby:Lbys_2144 or caph:CGC49_06600

Genes: grs:C7S20_18170, lby:Lbys_2144, caph:CGC49_06600